Organism: Saccharomyces cerevisiae S288C
Source: YMDB

Reactions of these enzymes among the pathway's metabolites
1. PA(12:0/12:0) + Hydrogen Ion + Cytidine triphosphate => Pyrophosphate + CDP-DG(12:0/12:0); enzyme: Phosphatidate cytidylyltransferase (CDS1), Phosphatidate cytidylyltransferase, mitochondrial (TAM41)
2. CDP-DG(12:0/12:0) + Glycerol 3-phosphate => PGP(12:0/12:0) + Hydrogen Ion + Cytidine monophosphate; enzyme: CDP-diacylglycerol--glycerol-3-phosphate 3-phosphatidyltransferase (PGS1)
3. PGP(12:0/12:0) + Water => Phosphate + PG(12:0/12:0); enzyme: Phosphatidylglycerophosphatase GEP4, mitochondrial (GEP4)
4. PG(12:0/12:0) + CDP-DG(18:1(9Z)/26:1(9Z)) => Cytidine monophosphate + Hydrogen Ion + CL(12:0/12:0/18:1(9Z)/26:1(9Z)); enzyme: Cardiolipin synthase (CRD1)
5. CL(12:0/12:0/18:1(9Z)/26:1(9Z)) => 1-MLCL(0:0/12:0/12:0/18:1(9Z)); enzyme: Cld1p (N1P9W4)
6. 2-MLCL(12:0/12:0/18:1(9Z)/0:0) => CL(12:0/12:0/18:1(9Z)/26:1(9Z)); enzyme: Taz1p (N1NWI7)

Proteins
Probable 1-acyl-sn-glycerol-3-phosphate acyltransferase (SLC1, YDL052C, P33333); Glycerol-3-phosphate O-acyltransferase 1 (GPT1, YBL011W, P32784); Glycerol-3-phosphate O-acyltransferase 2 (GPT2, YKR067W, P36148); Lysophospholipid acyltransferase (ALE1, YOR175C, Q08548); CDP-diacylglycerol--glycerol-3-phosphate 3-phosphatidyltransferase (PGS1, YCL004W, P25578); Phosphatidate cytidylyltransferase (CDS1, YBR029C, P38221); Cardiolipin synthase (CRD1, YDL142C, Q07560); Lipase 5 (TGL5, YOR081C, Q12043); Lipase 4 (TGL4, YKR089C, P36165); Phosphatidylglycerophosphatase GEP4, mitochondrial (GEP4, YHR100C, P38812); Taz1p (N1NWI7); Cld1p (N1P9W4); Mitochondrial distribution and morphology protein 35 (MDM35, YKL053C-A, O60200); Mitochondrial distribution and morphology protein 10 (MDM10, YAL010C, P18409); Maintenance of mitochondrial morphology protein 1 (MMM1, YLL006W, P41800); Mitochondrial distribution and morphology protein 34 (MDM34, YGL219C, P53083); Phosphatidate cytidylyltransferase, mitochondrial (TAM41, YGR046W, P53230); Protein UPS1, mitochondrial (UPS1, YLR193C, Q05776); Lysophosphatidic acid:oleoyl-CoA acyltransferase 1 (LOA1, YPR139C, Q06508); Mitochondrial distribution and morphology protein 12 (MDM12, YOL009C, Q92328)

Metabolites
Coenzyme A; Glycerol 3-phosphate; Pyrophosphate; LPA(16:0/0:0); Cytidine triphosphate; Palmityl-CoA; Dihydroxyacetone phosphate; Cytidine monophosphate; NADPH; NADP; hexadec-2-enoyl-CoA; palmitoyl-CoA; hydron; water; phosphate; PA(16:0/16:1(9Z)); CL(12:0/12:0/18:1(9Z)/26:1(9Z)); 1-MLCL(0:0/12:0/12:0/18:1(9Z)); 2-MLCL(12:0/12:0/18:1(9Z)/0:0); CDP-DG(12:0/12:0); CDP-DG(18:1(9Z)/26:1(9Z)); PA(12:0/12:0); PG(12:0/12:0); Glycerone phosphate; PGP(12:0/12:0)

Pathway: Cardiolipin Biosynthesis CL(12:0/12:0/18:1(9Z)/26:1(9Z)) (PW006047)